Pathway: Biosynthesis of amino acids - Polyergus mexicanus
KEGG pathway pmec01230
Organism: Polyergus mexicanus (Eukaryotes > Animals > Insects > Hymenoptera)
The steps and any description are KEGG's general ones. This genome's genes are matched to them by orthology.
Class: Pathway map

Glycolysis, core module involving three-carbon compounds (module M00002, complete in this genome)
1) Glycerone phosphate <=> D-Glyceraldehyde 3-phosphate. D-Glyceraldehyde 3-phosphate <=> Glycerone phosphate (R01015, EC 5.3.1.1). Catalysed by triosephosphate isomerase (TIM): Tpi (138933992).
2) D-Glyceraldehyde 3-phosphate <=> 3-Phospho-D-glyceroyl phosphate. D-Glyceraldehyde 3-phosphate + Orthophosphate + NAD+ <=> 3-Phospho-D-glyceroyl phosphate + NADH + H+ (R01061, EC 1.2.1.12). Catalysed by glyceraldehyde 3-phosphate dehydrogenase (phosphorylating): 138932083, 138944894.
3) 3-Phospho-D-glyceroyl phosphate <=> 3-Phospho-D-glycerate. ATP + 3-Phospho-D-glycerate <=> ADP + 3-Phospho-D-glyceroyl phosphate (R01512, EC 2.7.2.3). Catalysed by phosphoglycerate kinase: Pgk (138934082).
4) 3-Phospho-D-glycerate <=> 2-Phospho-D-glycerate. 2-Phospho-D-glycerate <=> 3-Phospho-D-glycerate (R01518, EC 5.4.2.11). Catalysed by 2,3-bisphosphoglycerate-dependent phosphoglycerate mutase: Pglym78 (138934714).
5) 2-Phospho-D-glycerate <=> Phosphoenolpyruvate. 2-Phospho-D-glycerate <=> Phosphoenolpyruvate + H2O (R00658, EC 4.2.1.11). Catalysed by enolase 1/2/3: 138937841, Eno (138942558).
6) Phosphoenolpyruvate => Pyruvate. ATP + Pyruvate <=> ADP + Phosphoenolpyruvate (R00200, EC 2.7.1.40). Catalysed by pyruvate kinase: 138932664.

Pentose phosphate pathway, non-oxidative phase, fructose-6P => ribose-5P (module M00007, complete in this genome)
1) D-Fructose 6-phosphate + D-Glyceraldehyde 3-phosphate <=> D-Erythrose 4-phosphate + D-Xylulose 5-phosphate (R01067, EC 2.2.1.1). Catalysed by transketolase: 138935613.
2) D-Erythrose 4-phosphate + D-Fructose 6-phosphate <=> Sedoheptulose 7-phosphate + D-Glyceraldehyde 3-phosphate. Sedoheptulose 7-phosphate + D-Glyceraldehyde 3-phosphate <=> D-Erythrose 4-phosphate + D-Fructose 6-phosphate (R08575, EC 2.2.1.2). Catalysed by transaldolase: Taldo (138940623).
3) Sedoheptulose 7-phosphate + D-Glyceraldehyde 3-phosphate <=> D-Ribose 5-phosphate + D-Xylulose 5-phosphate (R01641, EC 2.2.1.1). Catalysed by transketolase: 138935613.
4) D-Xylulose 5-phosphate <=> D-Ribulose 5-phosphate. D-Ribulose 5-phosphate <=> D-Xylulose 5-phosphate (R01529, EC 5.1.3.1). Catalysed by ribulose-phosphate 3-epimerase: Rpe (138934566).
5) D-Ribulose 5-phosphate <=> D-Ribose 5-phosphate. D-Ribose 5-phosphate <=> D-Ribulose 5-phosphate (R01056, EC 5.3.1.6). Catalysed by ribose 5-phosphate isomerase A: Rpi (138944109).

Citrate cycle, first carbon oxidation, oxaloacetate => 2-oxoglutarate (module M00010, complete in this genome)
1) Oxaloacetate + Acetyl-CoA => Citrate. Citrate + CoA <=> Acetyl-CoA + H2O + Oxaloacetate (R00351, EC 2.3.3.1). Catalysed by citrate synthase: 138934902, Kdn (138936027).
2) Citrate => Isocitrate. Citrate <=> cis-Aconitate + H2O (R01325, EC 4.2.1.3). Catalysed by aconitate hydratase: 138931786, 138934839. Then: Isocitrate <=> cis-Aconitate + H2O (R01900, EC 4.2.1.3). Catalysed by aconitate hydratase: 138931786, 138934839. Alternatively: Citrate <=> Isocitrate (R01324, EC 4.2.1.3). Catalysed by aconitate hydratase: 138931786, 138934839.
3) Isocitrate => 2-Oxoglutarate. Isocitrate + NADP+ <=> Oxalosuccinate + NADPH + H+ (R01899, EC 1.1.1.42). Catalysed by isocitrate dehydrogenase: Idh (138938903). Then: Oxalosuccinate <=> 2-Oxoglutarate + CO2 (R00268, EC 1.1.1.42). Catalysed by isocitrate dehydrogenase: Idh. Alternatively: Isocitrate + NADP+ <=> 2-Oxoglutarate + CO2 + NADPH + H+ (R00267, EC 1.1.1.42). Catalysed by isocitrate dehydrogenase: Idh. Alternatively: Isocitrate + NAD+ <=> 2-Oxoglutarate + CO2 + NADH + H+ (R00709, EC 1.1.1.41). Catalysed by isocitrate dehydrogenase (NAD+): Idh3g (138938737), Idh3b (138939932), Idh3a (138940920).

Serine biosynthesis, glycerate-3P => serine (module M00020, complete in this genome)
1) 3-Phospho-D-glycerate <=> 3-Phosphonooxypyruvate. 3-Phospho-D-glycerate + NAD+ <=> 3-Phosphonooxypyruvate + NADH + H+ (R01513, EC 1.1.1.95). Catalysed by D-3-phosphoglycerate dehydrogenase / 2-oxoglutarate reductase: 138936492.
2) 3-Phosphonooxypyruvate <=> O-Phospho-L-serine. O-Phospho-L-serine + 2-Oxoglutarate <=> 3-Phosphonooxypyruvate + L-Glutamate (R04173, EC 2.6.1.52). Catalysed by phosphoserine aminotransferase: 138932665.
3) O-Phospho-L-serine => L-Serine. O-Phospho-L-serine + H2O <=> L-Serine + Orthophosphate (R00582, EC 3.1.3.3). Catalysed by phosphoserine phosphatase: Aay (138939325).

Proline biosynthesis, glutamate => proline (module M00015, complete in this genome)
1) L-Glutamate => L-Glutamyl 5-phosphate. ATP + L-Glutamate <=> ADP + L-Glutamyl 5-phosphate (R00239, EC 2.7.2.11). Catalysed by delta-1-pyrroline-5-carboxylate synthetase: P5cs (138940314).
2) L-Glutamyl 5-phosphate => L-Glutamate 5-semialdehyde. L-Glutamate 5-semialdehyde + Orthophosphate + NADP+ <=> L-Glutamyl 5-phosphate + NADPH + H+ (R03313, EC 1.2.1.41). Catalysed by delta-1-pyrroline-5-carboxylate synthetase: P5cs.
3) L-Glutamate 5-semialdehyde => (S)-1-Pyrroline-5-carboxylate. L-Glutamate 5-semialdehyde <=> (S)-1-Pyrroline-5-carboxylate + H2O (R03314). Non-enzymatic.
4) (S)-1-Pyrroline-5-carboxylate => L-Proline. L-Proline + NADP+ <=> (S)-1-Pyrroline-5-carboxylate + NADPH + H+ (R01251, EC 1.5.1.2). Catalysed by pyrroline-5-carboxylate reductase: 138935419, P5cr (138937186).

Cysteine biosynthesis, homocysteine + serine => cysteine (module M00338, complete in this genome)
1) L-Serine + L-Homocysteine => L-Cystathionine. L-Serine + L-Homocysteine <=> L-Cystathionine + H2O (R01290, EC 4.2.1.22). Catalysed by cystathionine beta-synthase: Cbs (138940007).
2) L-Cystathionine => L-Cysteine. L-Cystathionine + H2O <=> L-Cysteine + Ammonia + 2-Oxobutanoate (R01001, EC 4.4.1.1). Catalysed by cystathionine gamma-lyase: Cth (138933941).

Urea cycle (module M00029, partly present)
1) Ammonia => Carbamoyl phosphate. Reaction R00149. No gene is listed for this step.
2) Carbamoyl phosphate + L-Ornithine => L-Citrulline. Reaction R01398. No gene is listed for this step.
3) L-Citrulline + L-Aspartate => N-(L-Arginino)succinate. ATP + L-Citrulline + L-Aspartate <=> AMP + Diphosphate + N-(L-Arginino)succinate (R01954, EC 6.3.4.5). Catalysed by argininosuccinate synthase: Ass (138942881).
4) N-(L-Arginino)succinate => L-Arginine + Fumarate. N-(L-Arginino)succinate <=> Fumarate + L-Arginine (R01086, EC 4.3.2.1). Catalysed by argininosuccinate lyase: Argl (138939752).
5) L-Arginine => L-Ornithine + Urea. L-Arginine + H2O <=> L-Ornithine + Urea (R00551, EC 3.5.3.1). Catalysed by arginase: Arg (138940460).

Further reactions
3-Methyl-2-oxobutanoic acid <=> L-Valine. L-Valine + 2-Oxoglutarate <=> 3-Methyl-2-oxobutanoic acid + L-Glutamate (R01214, EC 2.6.1.42). Catalysed by branched-chain amino acid aminotransferase: Bcat (138934792).
(S)-3-Methyl-2-oxopentanoic acid <=> L-Isoleucine. L-Isoleucine + 2-Oxoglutarate <=> (S)-3-Methyl-2-oxopentanoic acid + L-Glutamate (R02199, EC 2.6.1.42). Catalysed by branched-chain amino acid aminotransferase: Bcat.
L-Methionine => S-Adenosyl-L-methionine. Orthophosphate + Diphosphate + S-Adenosyl-L-methionine <=> ATP + L-Methionine + H2O (R00177, EC 2.5.1.6). Catalysed by S-adenosylmethionine synthetase: Sam-s (138940125).
N-Acetylornithine => L-Ornithine. N-Acetylornithine + H2O <=> Acetate + L-Ornithine (R00669, EC 3.5.1.14). Catalysed by aminoacylase: 138936308.
D-Fructose 6-phosphate <=> D-Fructose 1,6-bisphosphate. ATP + D-Fructose 6-phosphate <=> ADP + D-Fructose 1,6-bisphosphate (R00756, EC 2.7.1.11). Catalysed by 6-phosphofructokinase 1: Pfk (138933164).
D-Fructose 1,6-bisphosphate <=> D-Glyceraldehyde 3-phosphate. D-Fructose 1,6-bisphosphate <=> Glycerone phosphate + D-Glyceraldehyde 3-phosphate (R01068, EC 4.1.2.13). Catalysed by fructose-bisphosphate aldolase, class I: Ald1 (138935042), 138935043.
Phenylpyruvate => L-Phenylalanine. L-Phenylalanine + 2-Oxoglutarate <=> Phenylpyruvate + L-Glutamate (R00694, EC 2.6.1.1). Catalysed by aspartate aminotransferase, cytoplasmic: Got1 (138935206); aspartate aminotransferase, mitochondrial: Got2 (138941165).
3-(4-Hydroxyphenyl)pyruvate => L-Tyrosine. L-Tyrosine + 2-Oxoglutarate <=> 3-(4-Hydroxyphenyl)pyruvate + L-Glutamate (R00734, EC 2.6.1.1). Catalysed by aspartate aminotransferase, cytoplasmic: Got1; aspartate aminotransferase, mitochondrial: Got2.
D-Ribose 5-phosphate => 5-Phospho-alpha-D-ribose 1-diphosphate. ATP + D-Ribose 5-phosphate <=> AMP + 5-Phospho-alpha-D-ribose 1-diphosphate (R01049, EC 2.7.6.1). Catalysed by ribose-phosphate pyrophosphokinase: Prps (138939653).
Pyruvate => Oxaloacetate. ATP + Pyruvate + HCO3- <=> ADP + Orthophosphate + Oxaloacetate (R00344, EC 6.4.1.1). Catalysed by pyruvate carboxylase: Pcb (138939955).
L-Aspartate <=> Oxaloacetate. L-Aspartate + 2-Oxoglutarate <=> Oxaloacetate + L-Glutamate (R00355, EC 2.6.1.1). Catalysed by aspartate aminotransferase, cytoplasmic: Got1; aspartate aminotransferase, mitochondrial: Got2.
L-Aspartate => L-Asparagine. ATP + L-Aspartate + L-Glutamine + H2O <=> AMP + Diphosphate + L-Asparagine + L-Glutamate (R00578, EC 6.3.5.4). Catalysed by asparagine synthase (glutamine-hydrolysing): Asns (138936108).
L-Glutamate => L-Glutamine. ATP + L-Glutamate + Ammonia <=> ADP + Orthophosphate + L-Glutamine (R00253, EC 6.3.1.2). Catalysed by glutamine synthetase: Gs2 (138936373).
L-Threonine <=> Glycine. L-Threonine <=> Glycine + Acetaldehyde (R00751, EC 4.1.2.48). Catalysed by threonine aldolase: 138933467.
Glycine <=> L-Serine. 5,10-Methylenetetrahydrofolate + Glycine + H2O <=> Tetrahydrofolate + L-Serine (R00945, EC 2.1.2.1). Catalysed by glycine hydroxymethyltransferase: Shmt (138941467).
2-Oxoglutarate <=> L-Glutamate. L-Alanine + 2-Oxoglutarate <=> Pyruvate + L-Glutamate (R00258, EC 2.6.1.2). Catalysed by alanine transaminase: 138945161.
(S)-1-Pyrroline-5-carboxylate => L-Proline. L-Proline + NAD+ <=> (S)-1-Pyrroline-5-carboxylate + NADH + H+ (R01248, EC 1.5.1.2). Catalysed by pyrroline-5-carboxylate reductase: 138935419, P5cr.
L-Phenylalanine => L-Tyrosine. Tetrahydrobiopterin + L-Phenylalanine + Oxygen <=> Dihydrobiopterin + L-Tyrosine + H2O (R01795, EC 1.14.16.1). Catalysed by phenylalanine-4-hydroxylase: Hn (138933830).
L-Leucine <=> 4-Methyl-2-oxopentanoate. L-Leucine + 2-Oxoglutarate <=> 4-Methyl-2-oxopentanoate + L-Glutamate (R01090, EC 2.6.1.42). Catalysed by branched-chain amino acid aminotransferase: Bcat.

Other genes on the map
138937106: uncharacterized protein isoform X1 [K00264; EC 1.4.1.14]

Modules complete in this genome
Serine biosynthesis, glycerate-3P => serine (M00020)
Cysteine biosynthesis, homocysteine + serine => cysteine (M00338)
Citrate cycle, first carbon oxidation, oxaloacetate => 2-oxoglutarate (M00010)
Glycolysis, core module involving three-carbon compounds (M00002)
PRPP biosynthesis, ribose-5P => PRPP (M00005)
Pentose phosphate pathway, non-oxidative phase, fructose-6P => ribose-5P (M00007)
Proline biosynthesis, glutamate => proline (M00015)
